One subsystem of Veith2015 - Genome-scale metabolic model of Enterococcus faecalis V583 (Clem-Jos/pairwise_tool_comp), a genome-scale metabolic model of an organism or community that the file does not name: 3 reactions and 1 gene.
The model file names no subsystems; reactions are grouped by the subsystem or pathway that their identifiers have in BiGG, VMH, KEGG or MetaCyc, so a group may be only a fragment of its pathway.

- asp L c + atp c + trnaasn c ⇌ amp c + asptrna c + h c + ppi c in the cytoplasm. Aspartyl-tRNA synthetase, no gene assigned.
- akg c + al26da c + h c ⇌ acamoxm c + glu L c in the cytoplasm. acetyldiaminopimelate transaminase, encoded by COBRAProtein53 [EF1706].
- o2 c + phpyr c → bzal c + h c + oxa c in the cytoplasm. phenylpyruvate oxidation (chemical), encoded by unknown gene.

Subsystem: Amino Acid Metabolism